Alanine and aspartate metabolism in Escherichia coli PA24
Subsystem of AGORA2 Escherichia coli PA24, a genome-scale metabolic model of Escherichia coli PA24, version 2.01. It holds 10 reactions and 13 genes.

1. Alanine Racemase (ALAR), EC 5.1.1.1
   L-alanine <-> D-alanine  (cytosol)
   Genes: 1005499.3.1584.peg or 1005499.3.4790.peg

2. D-alanine--D-alanine ligase (EC 6.3.2.4) (ALAALA)
   2 D-alanine + ATP -> ADP + D-Alanyl-D-alanine + H+ + phosphate  (cytosol)

3. D-Amino acid dehydrogenase (DAAD), EC 1.4.99.1
   D-alanine + FAD + H2O -> FADH2 + Ammonium + Pyruvate  (cytosol)
   Genes: ECPA24_RS17280

4. Argininosuccinate Lyase (ARGSL), EC 4.3.2.1
   N(omega)-(L-Arginino)succinate <-> L-arginine + Fumarate  (cytosol)
   Genes: 1005499.3.1513_25.peg or 1005499.3.4685_26.peg

5. Argininosuccinate Synthase (ARGSS), EC 6.3.4.5
   L-aspartate + ATP + L-citrulline -> AMP + N(omega)-(L-Arginino)succinate + H+ + Diphosphate  (cytosol)
   Genes: 1005499.3.3829_23.peg

6. Asparagine Synthase (Glutamine-Hydrolysing) (ASNS1), EC 6.3.5.4
   L-aspartate + ATP + L-glutamine + H2O -> AMP + L-asparagine + L-glutamate + H+ + Diphosphate  (cytosol)
   Genes: 1005499.3.760_11.peg

7. L-Asparagine Amidohydrolase / Cyanoamino Acid Metabolism / Nitrogen Metabolism Ec:3.5.1.1 Ec:3.5.1.38 (r0127)
   L-asparagine + H2O -> L-aspartate + Ammonium  (cytosol)
   Genes: 1005499.3.2229_16.peg or 1005499.3.3598_15.peg

8. asparagine synthetase (ASNS2), EC 6.3.1.1
   L-aspartate + ATP + Ammonium -> AMP + L-asparagine + H+ + Diphosphate  (cytosol)
   Genes: 1005499.3.4471.peg

9. L-aspartase (ASPT), EC 4.3.1.1
   L-aspartate -> Fumarate + Ammonium  (cytosol)
   Genes: ECPA24_RS01515

10. Aspartate Transaminase (ASPTA), EC 2.6.1.1
   2-Oxoglutarate + L-aspartate <-> L-glutamate + Oxaloacetate  (cytosol)
   Genes: 1005499.3.1077.peg or 1005499.3.1865.peg